One subsystem of AGORA2 Streptococcus agalactiae FSL C1 494, a genome-scale metabolic model of Streptococcus agalactiae FSL C1 494, version 2.01: 22 reactions and 35 genes.

- Acetate + ATP ⇌ Acetyl phosphate + ADP in the cytosol. acetate kinase (EC 2.7.2.1), encoded by WP_000047534.1 or SAG0024_RS112825.
- Acetyl-CoA + hydrogenphosphate ⇌ Acetyl phosphate + Coenzyme A in the cytosol. phosphotransacetylase (EC 2.3.1.8), encoded by WP_032455489.1 or SAG0024_RS119020.
- (R)-Acetoin + Nicotinamide adenine dinucleotide → Diacetyl + proton + Nicotinamide adenine dinucleotide - reduced in the cytosol. acetoin dehydrogenase (EC 1.1.1.5), encoded by SAG0024_RS120160.
- (R)-Acetoin ⇌ (S)-Acetoin in the cytosol. (R)-Acetoin racemase, encoded by WP_000106175.1 or SAG0024_RS116300.
- D-Glyceraldehyde + proton + Nicotinamide adenine dinucleotide - reduced ⇌ Glycerol + Nicotinamide adenine dinucleotide in the cytosol. alcohol dehydrogenase (glycerol) (EC 1.1.1.1), encoded by SAG0024_RS119490 or SAG0024_RS112040 or SAG0024_RS119495 or QOR44_RS07990.
- L-lactate → Acetaldehyde + Formate in the cytosol. S lactate acetaldehyde lyase formate forming, encoded by SAG0024_RS115885.
- Acetaldehyde + Coenzyme A + Nicotinamide adenine dinucleotide ⇌ Acetyl-CoA + proton + Nicotinamide adenine dinucleotide - reduced in the cytosol. acetaldehyde dehydrogenase (acetylating) (EC 1.2.1.10), encoded by SAG0024_RS119495.
- Acetyl-CoA + Carboxybiotin-carboxyl-carrier protein → Holocarboxylase (biotin covalent bound to Lys residue of apoC) + Malonyl-CoA in the cytosol. Acetyl-CoA:carbon-dioxide ligase (ADP-forming) (EC 6.4.1.2), encoded by SAG0024_RS119945 and SAG0024_RS119950.
- 2 Ferricytochrome c + L-lactate → 2 Ferrocytochrome C + 2 proton + Pyruvate in the cytosol. L-Lactate dehydrogenase, irreversible, encoded by WP_000197054.1 or SAG0024_RS113890 or SAG0024_RS118440 or QOR44_RS04470.
- 2-Oxobutanoate + proton + Pyruvate → (S)-2-Aceto-2-hydroxybutanoate + Carbon dioxide in the cytosol. 2-aceto-2-hydroxybutanoate synthase (EC 2.2.1.6), encoded by WP_000140345.1.
- D-lactate + Nicotinamide adenine dinucleotide ⇌ proton + Nicotinamide adenine dinucleotide - reduced + Pyruvate in the cytosol. D-Lactate Dehydrogenase (EC 1.1.1.28), encoded by SAG0024_RS119540 or SAG0024_RS119540.
- Coenzyme A + Pyruvate → Acetyl-CoA + Formate in the cytosol. pyruvate formate lyase (EC 2.3.1.54), encoded by (SAG0024_RS116535 or SAG0024_RS121590) or (SAG0024_RS120900 or SAG0024_RS119630).
- L-lactate + Ubiquinone-8 → Pyruvate + Ubiquinol-8 in the cytosol. L-Lactate dehydrogenase (ubiquinone) (EC 1.1.2.3), encoded by SAG0024_RS118440 or QOR44_RS04470 or WP_000197054.1 or SAG0024_RS113890.
- L-lactate + Menaquinone 8 → Menaquinol 8 + Pyruvate in the cytosol. L-Lactate dehydrogenase (menaquinone) (EC 1.1.2.3), encoded by SAG0024_RS118440 or QOR44_RS04470 or WP_000197054.1 or SAG0024_RS113890.
- L-malate + Nicotinamide adenine dinucleotide phosphate → Carbon dioxide + Nicotinamide adenine dinucleotide phosphate - reduced + Pyruvate in the cytosol. Malic Enzyme (NADP) (EC 1.1.1.40), encoded by SAG0024_RS114220.
- proton + Oxaloacetate + hydrogenphosphate ⇌ Carbon dioxide + Water + Phosphoenolpyruvate in the cytosol. phosphoenolpyruvate carboxylase, reversible (EC 4.1.1.31), encoded by SAG0024_RS113000 or WP_000019272.1.
- glycerone + Phosphoenolpyruvate → Dihydroxyacetone phosphate + Pyruvate in the cytosol. Dihydroxyacetone phosphotransferase (EC 2.7.1.121), encoded by SAG0024_RS117620 or SAG0024_RS117620 or SAG0024_RS117625 or SAG0024_RS117630.
- Acetate + Diphosphate → Acetyl phosphate + hydrogenphosphate in the cytosol. Pyrophosphate:acetate phosphotransferase, encoded by WP_000237851.1 or SAG0024_RS117200.
- 2 Ferricytochrome c + D-lactate → 2 Ferrocytochrome C + 2 proton + Pyruvate in the cytosol. D-Lactate dehydrogenase irreversible (EC 1.1.2.4, 1.1.2.5), encoded by SAG0024_RS119540.
- Water + (R)-S-lactoylglutathionate(1-) → Reduced glutathione + proton + D-lactate in the cytosol. Hydroxyacylglutathione Hydrolase (EC 3.1.2.6), encoded by SAG0024_RS120155.
- Reduced glutathione + methylglyoxal → (R)-S-lactoylglutathionate(1-) in the cytosol. Lactoylglutathione Lyase (EC 4.4.1.5), encoded by SAG0024_RS120005 or gloA.
- D-lactate + Ubiquinone-8 → Pyruvate + Ubiquinol-8 in the cytosol. D-lactate dehydrogenase (EC 1.1.2.4), encoded by SAG0024_RS119540.

Genes: SAG0024_RS119495, SAG0024_RS119945, SAG0024_RS119950, WP_000140345.1, WP_000047534.1, SAG0024_RS112825, SAG0024_RS120160, WP_000106175.1, SAG0024_RS116300, SAG0024_RS119490, SAG0024_RS112040, QOR44_RS07990, SAG0024_RS117620, SAG0024_RS117625, SAG0024_RS117630, SAG0024_RS119540, SAG0024_RS120155, SAG0024_RS115885, SAG0024_RS120005, gloA, WP_000197054.1, SAG0024_RS113890, SAG0024_RS118440, QOR44_RS04470, SAG0024_RS114220, SAG0024_RS116535, SAG0024_RS121590, SAG0024_RS120900, SAG0024_RS119630, SAG0024_RS113000, WP_000019272.1, WP_000237851.1, SAG0024_RS117200, WP_032455489.1, SAG0024_RS119020

Subsystem: Pyruvate metabolism